One subsystem of Anaeromyxobacter dehalogenans 2CP-C (ModelSEED/ProjectNotebooks), a genome-scale metabolic model of Anaeromyxobacter dehalogenans: 12 reactions and 11 genes.
The model file names no subsystems; reactions are grouped by the subsystem or pathway that their identifiers have in BiGG, VMH, KEGG or MetaCyc, so a group may be only a fragment of its pathway.

1. D-Ribose 1,5-phosphomutase, EC 5.4.2.2, 5.4.2.7
   Ribose 1-phosphate <-> ribose-5-phosphate  (cytosol)
   Genes: peg_902

2. ATP:D-ribose-5-phosphate pyrophosphotransferase, EC 2.7.6.1
   ATP + ribose-5-phosphate <-> PRPP + AMP  (cytosol)
   Genes: peg_120

3. D-Ribose-5-phosphate ketol-isomerase, EC 5.3.1.6
   ribose-5-phosphate <-> D-Ribulose5-phosphate  (cytosol)
   Genes: peg_2737

4. D-Ribulose-5-phosphate 3-epimerase, EC 5.1.3.1
   D-Ribulose5-phosphate <-> D-Xylulose5-phosphate  (cytosol)
   Genes: peg_3957

5. Sedoheptulose-7-phosphate:D-glyceraldehyde-3-phosphate, EC 2.2.1.1
   Glyceraldehyde3-phosphate + Sedoheptulose7-phosphate <-> D-Xylulose5-phosphate + ribose-5-phosphate  (cytosol)
   Genes: peg_287

6. D-Xylulose 5-phosphate D-glyceraldehyde-3-phosphate-lyase, EC 4.1.2.22, 4.1.2.9
   D-Xylulose5-phosphate + Phosphate + H+ -> Glyceraldehyde3-phosphate + Acetylphosphate + H2O  (cytosol)
   Genes: peg_3107

7. 2-Deoxy-D-ribose-5-phosphate acetaldehyde-lyase, EC 4.1.2.4
   deoxyribose-5-phosphate <-> Glyceraldehyde3-phosphate + Acetaldehyde  (cytosol)
   Genes: peg_901

8. Sedoheptulose-7-phosphate:D-glyceraldehyde-3-phosphate, EC 2.2.1.2
   Glyceraldehyde3-phosphate + Sedoheptulose7-phosphate <-> D-fructose-6-phosphate + D-Erythrose4-phosphate  (cytosol)
   Genes: peg_4049

9. 2-Deoxy-D-ribose 1-phosphate 1,5-phosphomutase, EC 5.4.2.7
   deoxyribose-1-phosphate <-> deoxyribose-5-phosphate  (cytosol)
   Genes: peg_902

10. beta-D-Glucose-6-phosphate:NADP+ 1-oxoreductase, EC 1.1.1.49
   beta-D-Glucose 6-phosphate + NADP <-> 6-phospho-D-glucono-1-5-lactone + NADPH + H+  (cytosol)
   Genes: peg_1434

11. 6-Phospho-D-glucono-1,5-lactone lactonohydrolase, EC 3.1.1.31
   6-phospho-D-glucono-1-5-lactone + H2O <-> H+ + 6-Phospho-D-gluconate  (cytosol)
   Genes: peg_1435

12. 6-Phospho-D-gluconate:NADP+ 2-oxidoreductase (decarboxylating), EC 1.1.1.351, 1.1.1.44
   NADP + 6-Phospho-D-gluconate -> D-Ribulose5-phosphate + NADPH + CO2  (cytosol)
   Genes: peg_1433

Genes: peg_901, peg_120, peg_2737, peg_902, peg_1435, peg_287, peg_1434, peg_1433, peg_3957, peg_4049, peg_3107

Subsystem: Pentose phosphate pathway